One subsystem of R_reduced_model_CF_WT_P4_Bio143 (LewisLabUCSD/iCHO3K), a genome-scale metabolic model of an organism or community that the file does not name: 46 reactions and 44 genes.

1. acetylornithine deacetylase, EC 3.5.1.14, 3.5.1.16
   h2o + n2-acetyl-l-ornithine => acetate + ornithine  (cytosol)
   Genes: LOC100765707

2. glycine amidinotransferase (c), EC 2.1.4.1
   l-argininium(1+) + glycine <=> ornithine + guanidinoacetate  (cytosol)
   Genes: Gatm

3. guanidinoacetate N-methyltransferase (c), EC 2.1.1.2
   s-adenosyl-l-methionine + guanidinoacetate <=> H+ + s-adenosyl-l-homocysteine + creatine cytosol  (cytosol)
   Genes: Gamt

4. ATP Creatine kinase (c), EC 2.7.3.2
   atp c10h12n5o13p3 + creatine cytosol <=> H+ + adp c10h12n5o10p2 + phosphocreatine  (cytosol)
   Genes: Ckb or Ckm or LOC118237687

5. Creatinine synthase
   phosphocreatine => phosphate + creatinine  (cytosol)

6. Creatine transport to/from mitochondria via diffusion
   creatine cytosol [cytosol] => creatine cytosol [mitochondrion]

7. ATP Creatine kinase, EC 2.7.3.2
   atp c10h12n5o13p3 + creatine cytosol <=> H+ + adp c10h12n5o10p2 + phosphocreatine  (mitochondrion)
   Genes: Ckmt2 or Ckmt1b

8. Phosphocreatine transport to/from mitochondria via diffusion
   phosphocreatine [mitochondrion] => phosphocreatine [cytosol]

9. Ornithine Decarboxylase, EC 4.1.1.17
   H+ + ornithine => co2 + putrescine  (cytosol)
   Genes: Odc1

10. GapFill-R01920, EC 2.5.1.16
   s-adenosylmethioninamine + putrescine <=> H+ + 5-methylthioadenosine + spermidine  (cytosol)
   Genes: Srm

11. RE0689
   h2o + o2 + spermidine => ammonium + hydrogen peroxide + spermidine monoaldehyde 2  (cytosol)
   Genes: Aoc3

12. RE0690
   h2o + o2 + spermidine monoaldehyde 2 => ammonium + hydrogen peroxide + spermidine dialdehyde  (cytosol)
   Genes: Aoc3

13. RE0828
   h2o + o2 + spermidine => ammonium + hydrogen peroxide + spermidine monoaldehyde 1  (cytosol)
   Genes: Aoc3

14. RE3367
   h2o + o2 + spermidine monoaldehyde 1 => ammonium + hydrogen peroxide + spermidine dialdehyde  (cytosol)
   Genes: LOC100771382 or LOC100763954 or Aoc3

15. RE1897, EC 2.5.1.46
   NAD+ + spermidine <=> H+ + NADH + dehydrospermidine  (cytosol)
   Genes: Dhps

16. dehydrospermidine:N-4-aminobutylidenetransferase
   dehydrospermidine <=> 1 3 diaminopropane c3h12n2 + 1-pyrrolinium  (cytosol)
   Genes: Dhps

17. 4-Aminobutanal dehydratase, EC 2.6.1.82
   4-aminobutanal <=> h2o + 1-pyrrolinium  (cytosol)

18. spermine synthase, EC 2.5.1.16, 2.5.1.22
   s-adenosylmethioninamine + spermidine => H+ + 5-methylthioadenosine + spermine c10h30n4  (cytosol)
   Genes: Sms or LOC100769680 or LOC100765797 or LOC100769528

19. RE0688
   h2o + o2 + spermine c10h30n4 => ammonium + hydrogen peroxide + spermine monoaldehyde  (cytosol)
   Genes: Aoc3

20. RE0827
   h2o + o2 + spermine monoaldehyde => ammonium + hydrogen peroxide + spermine dialdehyde  (cytosol)
   Genes: Aoc3

21. arginase, EC 3.5.3.1
   l-argininium(1+) + h2o => ornithine + urea ch4n2o  (cytosol)
   Genes: Arg1 or Arg2

22. Urea transport via diffusion
   urea ch4n2o [cytosol] <=> urea ch4n2o [mitochondrion]
   Genes: Aqp9

23. arginase (m), EC 3.5.3.1
   h2o + l-argininium(1+) => urea ch4n2o + ornithine  (mitochondrion)
   Genes: Arg2

24. ornithine carbamoyltransferase, irreversible, EC 2.1.3.3
   carbamoyl phosphate + ornithine => H+ + phosphate + l-citrulline  (mitochondrion)
   Genes: Otc

25. ornithine transaminase reversible (m), EC 2.6.1.13
   2-oxoglutarate + ornithine <=> l-glutamate(1-) + l-glutamate 5-semialdehyde  (mitochondrion)
   Genes: Oat

26. L-Glutamate 5-semialdehyde:NAD+ oxidoreductase Arginine and proline metabolism EC:1.5.1.12, EC 1.2.1.88
   h2o + NAD+ + l-glutamate 5-semialdehyde => 2 H+ + l-glutamate(1-) + NADH  (mitochondrion)
   Genes: Aldh4a1

27. N-acteylglutamate synthase, mitochondrial, EC 2.3.1.1
   acetyl-coa + l-glutamate(1-) => CoA + H+ + n-acetyl-l-glutamate  (mitochondrion)
   Genes: Nags

28. glutamate 5-kinase (m), EC 2.7.2.11
   l-glutamate(1-) + atp c10h12n5o13p3 => adp c10h12n5o10p2 + l-glutamate 5-phosphate  (mitochondrion)
   Genes: Aldh18a1

29. glutamate-5-semialdehyde dehydrogenase (m), EC 1.2.1.41
   H+ + NADPH + l-glutamate 5-phosphate => NADP+ + phosphate + l-glutamate 5-semialdehyde  (mitochondrion)
   Genes: Aldh18a1

30. HCO3 equilibration reaction, EC 4.2.1.1
   h2o + co2 <=> H+ + bicarbonate  (cytosol)
   Genes: Ca2 or Ca3 or Ca1 or Ca13 or Ca4 or Ca7 or Ca12 or Ca14

31. HCO3 equilibration reaction, extracellular, EC 4.2.1.1
   co2 + h2o <=> H+ + bicarbonate  (extracellular space)
   Genes: LOC100752607 or Ca9 or Ca6

32. HCO3 equilibration reaction, mitochondrial, EC 4.2.1.1
   h2o + co2 <=> H+ + bicarbonate  (mitochondrion)
   Genes: Ca5a or Ca5b

33. pyrroline-5-carboxylate reductase, EC 1.5.1.2, 1.5.99.8
   2 H+ + NADH + 1-pyrroline-5-carboxylate => NAD+ + l-proline  (cytosol)
   Genes: Pycr2 or Pycr3

34. Carbon-Dioxide:Ammonia Ligase (ADP-Forming, Carbamate-Phosphorylating)
   h2o + ammonium + co2 + 2 atp c10h12n5o13p3 => 3 H+ + 2 adp c10h12n5o10p2 + carbamoyl phosphate + phosphate  (mitochondrion)
   Genes: Cps1

35. RE0688
   o2 + h2o + spermine c10h30n4 => spermine monoaldehyde + hydrogen peroxide + ammonium  (extracellular space)
   Genes: LOC100771382 or LOC100763954 or Aoc3

36. RE0827
   o2 + h2o + spermine monoaldehyde => hydrogen peroxide + ammonium + spermine dialdehyde  (extracellular space)
   Genes: LOC100771382 or LOC100763954 or Aoc3

37. RE0688
   h2o + o2 + spermine(4+) => hydrogen peroxide + ammonium + spermine monoaldehyde  (peroxisome)
   Genes: LOC100763954

38. RE0827
   h2o + o2 + spermine monoaldehyde => hydrogen peroxide + ammonium + spermine dialdehyde  (peroxisome)
   Genes: LOC100763954

39. RE0689
   o2 + h2o + spermidine => hydrogen peroxide + ammonium + spermidine monoaldehyde 2  (extracellular space)
   Genes: LOC100771382 or LOC100763954 or Aoc3

40. RE0690
   o2 + h2o + spermidine monoaldehyde 2 => hydrogen peroxide + ammonium + spermidine dialdehyde  (extracellular space)
   Genes: LOC100771382 or LOC100763954 or Aoc3

41. RE0828
   o2 + h2o + spermidine => hydrogen peroxide + ammonium + spermidine monoaldehyde 1  (extracellular space)
   Genes: LOC100771382 or LOC100763954 or Aoc3

42. RE3367
   o2 + h2o + spermidine monoaldehyde 1 => hydrogen peroxide + ammonium + spermidine dialdehyde  (extracellular space)
   Genes: LOC100771382 or LOC100763954

43. Sarcosine dehydrogenase (m)
   FAD + sarcosine c3h7no2 + 5,6,7,8-tetrahydrofolate => glycine + FADH2 + 5,10-methylenetetrahydrofolate  (mitochondrion)
   Genes: Sardh

44. glutamine-pyruvate aminotransferase, EC 2.6.1.15
   l-glutamine + pyruvate => l-alanine + 2-oxoglutaramate  (cytosol)

45. glutamine-pyruvate aminotransferase (mitochondrial), EC 2.6.1.15
   pyruvate + l-glutamine => l-alanine + 2-oxoglutaramate  (mitochondrion)

46. 2-Oxoglutaramate amidohydrolase (mitochondrial), EC 3.5.1.111, 3.5.1.3
   h2o + 2-oxoglutaramate => ammonium + 2-oxoglutarate  (mitochondrion)
   Genes: Nit2

Subsystem: UREA CYCLE